One subsystem of halo_metacycmodel_50 (Halo-GEM), a genome-scale metabolic model of an organism that the file does not name: 4 reactions and 4 genes.

- glycerone phosphate + NADH-P-OR-NOP + H+ => sn-glycerol 3-phosphate + NAD(P)+ in the system. glycerol-3-phosphate dehydrogenase (EC 1.1.1.94), encoded by g0414.
- Acyl-Phosphates + sn-glycerol 3-phosphate => ACYL-SN-GLYCEROL-3P + phosphate in the system. acyl phosphate:glycerol-3-phosphate acyltransferase, encoded by g0980.
- CTP + 1-acyl-2-hexadecenoyl-sn-glycero-3-phosphate + H+ => CDP-DAG + diphosphate in the system. phosphatidate cytidylyltransferase;CTP:phosphatidate cytidyltransferase;CDP-diacylglycerol synthase (EC 2.7.7.41), encoded by g2464.
- Acyl-[acyl-carrier protein] + phosphate <=> Acyl carrier protein + Acyl-Phosphates in the system. phosphate acyltransferase, encoded by g0323.

Subsystem: CDP-diacylglycerol biosynthesis III